AGORA2 Acinetobacter baumannii ATCC 19606: Transport, periplasmatic (part 1 of 2)
Organism: Acinetobacter baumannii ATCC 19606
311 reactions.

- 2-Hydroxyphenylacetate [extracellular space] <-> 2-Hydroxyphenylacetate [periplasm]. 2-Hydroxyphenylacetate diffusion extracellular to periplasm, no gene assigned.
- 2-Hydroxyphenylacetate [periplasm] + H+ [periplasm] <-> 2-Hydroxyphenylacetate [cytosol] + H+ [cytosol]. 2-Hydroxyphenylacetate transport in via proton symport reversible, periplasmatic, no gene assigned.
- 4-Aminobutanoate [extracellular space] <-> 4-Aminobutanoate [periplasm]. 4-Aminobutanoate diffusion extracellular to periplasm, no gene assigned.
- 4-Aminobutanoate [periplasm] + H+ [periplasm] <-> 4-Aminobutanoate [cytosol] + H+ [cytosol]. Transport of 4-Aminobutyrate  via Proton Symport, Reversible, periplasmatic, no gene assigned.
- 4-hydroxyphenylacetate [extracellular space] <-> 4-hydroxyphenylacetate [periplasm]. 4-hydroxyphenylacetate diffusion extracellular to periplasm, no gene assigned.
- 4-hydroxyphenylacetate [periplasm] + H+ [periplasm] <-> 4-hydroxyphenylacetate [cytosol] + H+ [cytosol]. hydroxyphenylacetate transport in via proton symporter, periplasmatic, no gene assigned.
- 7-Aminoclonazepam [extracellular space] <-> 7-Aminoclonazepam [periplasm]. 7-Aminoclonazepam diffusion extracellular to periplasm, no gene assigned.
- 7-Aminoclonazepam [periplasm] <-> 7-Aminoclonazepam [cytosol]. 7-Aminoclonazepam transport, reversible, hypothetical reaction, periplasmatic, no gene assigned.
- Acetoacetate [extracellular space] <-> Acetoacetate [periplasm]. acetoacetate diffusion extracellular to periplasm, no gene assigned.
- Acetoacetate [periplasm] + H+ [periplasm] <-> Acetoacetate [cytosol] + H+ [cytosol]. Acetoacetate Transport via Proton Symport, periplasmatic, no gene assigned.
- Acetaldehyde [extracellular space] <-> Acetaldehyde [periplasm]. acetaldehyde diffusion extracellular to periplasm, no gene assigned.
- Acetaldehyde [periplasm] <-> Acetaldehyde [cytosol]. Acetaldehyde Reversible Transport, periplasmatic, no gene assigned.
- N-acetyl-D-glucosamine [extracellular space] <-> N-acetyl-D-glucosamine [periplasm]. N-acetyl-D-glucosamine diffusion extracellular to periplasm, no gene assigned.
- N-acetyl-D-glucosamine [periplasm] + Phosphoenolpyruvate [cytosol] -> N-acetyl-D-glucosamine 6-phosphate(2-) [cytosol] + Pyruvate [cytosol]. N-Acetyl-D-glucosamine transport via PEP:Pyr PTS, periplasmatic, no gene assigned.
- Acetate [extracellular space] <-> Acetate [periplasm]. acetate diffusion extracellular to periplasm, no gene assigned.
- Acetate [periplasm] <-> Acetate [cytosol]. acetate transporter, periplasmatic, no gene assigned.
- Adenine [extracellular space] <-> Adenine [periplasm]. Adenine diffusion extracellular to periplasm, no gene assigned.
- Adenosylcobalamin [extracellular space] <-> Adenosylcobalamin [periplasm]. Adenosylcobalamin diffusion extracellular to periplasm, no gene assigned.
- Adenosylcobalamin [periplasm] + ATP [cytosol] + H2O [cytosol] -> Adenosylcobalamin [cytosol] + ADP [cytosol] + H+ [cytosol] + phosphate [cytosol]. Adenosylcobalamin transport via ABC system, periplasmatic, no gene assigned.
- 2-Oxoglutarate [extracellular space] <-> 2-Oxoglutarate [periplasm]. 2-Oxoglutarate diffusion extracellular to periplasm, no gene assigned.
- 2-Oxoglutarate [periplasm] + H+ [periplasm] <-> 2-Oxoglutarate [cytosol] + H+ [cytosol]. 2-oxoglutarate reversible transport via symport, periplasmatic, no gene assigned.
- L-alanyl-L-aspartate [extracellular space] <-> L-alanyl-L-aspartate [periplasm]. L-alanyl-L-aspartate diffusion extracellular to periplasm, no gene assigned.
- L-alanyl-L-aspartate [periplasm] + ATP [cytosol] + H2O [cytosol] -> ADP [cytosol] + L-alanyl-L-aspartate [cytosol] + H+ [cytosol] + phosphate [cytosol]. L-alanyl-L-aspartate transport via ABC system, periplasmatic, no gene assigned.
- L-alanyl-L-glutamine [extracellular space] <-> L-alanyl-L-glutamine [periplasm]. L-alanyl-L-glutamine diffusion extracellular to periplasm, no gene assigned.
- L-alanyl-L-glutamine [periplasm] + ATP [cytosol] + H2O [cytosol] -> ADP [cytosol] + L-alanyl-L-glutamine [cytosol] + H+ [cytosol] + phosphate [cytosol]. L-alanyl-L-glutamine transport via ABC system, periplasmatic, no gene assigned.
- L-alanyl-L-glutamate [extracellular space] <-> L-alanyl-L-glutamate [periplasm]. L-alanyl-L-glutamate diffusion extracellular to periplasm, no gene assigned.
- L-alanyl-L-glutamate [periplasm] + ATP [cytosol] + H2O [cytosol] -> ADP [cytosol] + L-alanyl-L-glutamate [cytosol] + H+ [cytosol] + phosphate [cytosol]. L-alanyl-L-glutamate transport via ABC system, periplasmatic, no gene assigned.
- L-alanylglycine [extracellular space] <-> L-alanylglycine [periplasm]. L-alanylglycine diffusion extracellular to periplasm, no gene assigned.
- L-alanylglycine [periplasm] + ATP [cytosol] + H2O [cytosol] -> ADP [cytosol] + L-alanylglycine [cytosol] + H+ [cytosol] + phosphate [cytosol]. L-alanylglycine transport via ABC system, periplasmatic, no gene assigned.
- L-alanyl-L-histidine [extracellular space] <-> L-alanyl-L-histidine [periplasm]. L-alanyl-L-histidine diffusion extracellular to periplasm, no gene assigned.
- L-alanyl-L-histidine [periplasm] + ATP [cytosol] + H2O [cytosol] -> ADP [cytosol] + L-alanyl-L-histidine [cytosol] + H+ [cytosol] + phosphate [cytosol]. L-alanyl-L-histidine transport via ABC system, periplasmatic, no gene assigned.
- L-alanyl-L-leucine [extracellular space] <-> L-alanyl-L-leucine [periplasm]. L-alanyl-L-leucine diffusion extracellular to periplasm, no gene assigned.
- L-alanyl-L-leucine [periplasm] + ATP [cytosol] + H2O [cytosol] -> ADP [cytosol] + L-alanyl-L-leucine [cytosol] + H+ [cytosol] + phosphate [cytosol]. L-alanyl-L-leucine transport via ABC system, periplasmatic, no gene assigned.
- L-alanyl-L-threonine [extracellular space] <-> L-alanyl-L-threonine [periplasm]. L-alanyl-L-threonine diffusion extracellular to periplasm, no gene assigned.
- L-alanyl-L-threonine [periplasm] + ATP [cytosol] + H2O [cytosol] -> ADP [cytosol] + L-alanyl-L-threonine [cytosol] + H+ [cytosol] + phosphate [cytosol]. L-alanyl-L-threonine transport via ABC system, periplasmatic, no gene assigned.
- D-alanine [extracellular space] <-> D-alanine [periplasm]. D-alanine diffusion extracellular to periplasm, no gene assigned.
- D-alanine [periplasm] + H+ [periplasm] <-> D-alanine [cytosol] + H+ [cytosol]. D-Alanine Transport via Proton Symport, periplasmatic, no gene assigned.
- L-alanine [extracellular space] <-> L-alanine [periplasm]. L-alanine diffusion extracellular to periplasm, no gene assigned.
- L-alanine [periplasm] <-> L-alanine [cytosol]. Transport of Alanine via Pat4, periplasmatic, no gene assigned.
- L-alanine [periplasm] + H+ [periplasm] -> L-alanine [cytosol] + H+ [cytosol]. L-alanine transport in via proton symport, periplasmatic, no gene assigned.
- L-alanine [periplasm] + Sodium [periplasm] -> L-alanine [cytosol] + Sodium [cytosol]. Alanine-Sodium Symporter, periplasmatic, no gene assigned.
- Allantoin [extracellular space] <-> Allantoin [periplasm]. Allantoin diffusion extracellular to periplasm, no gene assigned.
- Allantoin [periplasm] + H+ [periplasm] <-> Allantoin [cytosol] + H+ [cytosol]. Allatoin transport in via proton symport, periplasmatic, no gene assigned.
- 7-Amino Nitrozepam [extracellular space] <-> 7-Amino Nitrozepam [periplasm]. 7-Amino Nitrozepam diffusion extracellular to periplasm, no gene assigned.
- 7-Amino Nitrozepam [periplasm] <-> 7-Amino Nitrozepam [cytosol]. 7-Amino Nitrozepam transport, reversible, hypothetical reaction, periplasmatic, no gene assigned.
- Arbutin [extracellular space] <-> Arbutin [periplasm]. Arbutin diffusion extracellular to periplasm, no gene assigned.
- Arbutin [periplasm] + Phosphoenolpyruvate [cytosol] -> Arbutin 6-phosphate [cytosol] + Pyruvate [cytosol]. arbutin transport via PEP:Pyr PTS, periplasmatic, no gene assigned.
- L-arginine [extracellular space] <-> L-arginine [periplasm]. L-arginine diffusion extracellular to periplasm, no gene assigned.
- L-arginine [periplasm] + H+ [periplasm] -> L-arginine [cytosol] + H+ [cytosol]. L arginine transport in via proton symport, periplasmatic, no gene assigned.
- L-arginine [periplasm] + Ornithine [cytosol] <-> L-arginine [cytosol] + Ornithine [periplasm]. Y+Lat2 Utilized Transport, periplasmatic, no gene assigned.
- ATP [cytosol] + H2O [cytosol] + Ornithine [periplasm] -> ADP [cytosol] + H+ [cytosol] + Ornithine [cytosol] + phosphate [cytosol]. ornithine transport via ABC system, periplasmatic (EC 3.6.3.21), no gene assigned.
- Ornithine [extracellular space] <-> Ornithine [periplasm]. Ornithine diffusion extracellular to periplasm, no gene assigned.
- L-aspartate [extracellular space] <-> L-aspartate [periplasm]. L-aspartate diffusion extracellular to periplasm, no gene assigned.
- L-aspartate [periplasm] + ATP [cytosol] + H2O [cytosol] -> ADP [cytosol] + L-aspartate [cytosol] + H+ [cytosol] + phosphate [cytosol]. L-aspartate transport via ABC system, periplasmatic (EC 3.6.3.21), no gene assigned.
- L-aspartate [periplasm] + H+ [periplasm] <-> L-aspartate [cytosol] + H+ [cytosol]. L-aspartate reversible transport via proton symport, periplasmatic, no gene assigned.
- L-aspartate [periplasm] + 2 H+ [periplasm] -> L-aspartate [cytosol] + 2 H+ [cytosol]. Aspartate transport via proton symport (2 H) irreversible, periplasmatic, no gene assigned.
- (R)-3-hydroxybutyrate [extracellular space] <-> (R)-3-hydroxybutyrate [periplasm]. (R)-3-hydroxybutyrate diffusion extracellular to periplasm, no gene assigned.
- (R)-3-hydroxybutyrate [periplasm] <-> (R)-3-hydroxybutyrate [cytosol]. Transport of (R)-3-hydroxybutanoate [extraorganism-cytosol](passive), periplasmatic, no gene assigned.
- butanesulfonate [extracellular space] <-> butanesulfonate [periplasm]. butanesulfonate diffusion extracellular to periplasm, no gene assigned.
- ATP [cytosol] + butanesulfonate [periplasm] + H2O [cytosol] -> ADP [cytosol] + butanesulfonate [cytosol] + H+ [cytosol] + phosphate [cytosol]. butanesulfonate transport via ABC system, periplasmatic, no gene assigned.
- Butyrate [extracellular space] <-> Butyrate [periplasm]. butyrate diffusion extracellular to periplasm, no gene assigned.
- Butyrate [periplasm] + H+ [periplasm] <-> Butyrate [cytosol] + H+ [cytosol]. Butyrate Transport via Proton Symport, Reversible, periplasmatic, no gene assigned.
- calcium(2+) [extracellular space] <-> calcium(2+) [periplasm]. calcium(2+) diffusion extracellular to periplasm (EC 3.6.3.8), no gene assigned.
- calcium(2+) [periplasm] + H+ [cytosol] -> calcium(2+) [cytosol] + H+ [periplasm]. Calcium transport via proton antiport, irreversible, periplasmatic, no gene assigned.
- Cob(I)alamin [extracellular space] <-> Cob(I)alamin [periplasm]. Cob(I)alamin diffusion extracellular to periplasm, no gene assigned.
- ATP [cytosol] + Cob(I)alamin [periplasm] + H2O [cytosol] -> ADP [cytosol] + Cob(I)alamin [cytosol] + H+ [cytosol] + phosphate [cytosol]. Cob(1)alamin transport via ABC system, periplasmatic (EC 3.6.3.33), no gene assigned.
- Cob(II)alamin [extracellular space] <-> Cob(II)alamin [periplasm]. Cob(II)alamin diffusion extracellular to periplasm, no gene assigned.
- ATP [cytosol] + Cob(II)alamin [periplasm] + H2O [cytosol] -> ADP [cytosol] + Cob(II)alamin [cytosol] + H+ [cytosol] + phosphate [cytosol]. Cob(II)alamin transport via ABC system, periplasmatic, no gene assigned.
- ATP [cytosol] + Cadmium [cytosol] + H2O [cytosol] -> ADP [cytosol] + Cadmium [periplasm] + H+ [cytosol] + phosphate [cytosol]. cadmium transport out via ABC system, periplasmatic, no gene assigned.
- Cadmium [cytosol] + H+ [periplasm] + potassium [periplasm] <-> Cadmium [periplasm] + H+ [cytosol] + potassium [cytosol]. cadmium transport out via antiport, reversible, periplasmatic, no gene assigned.
- Cadmium [extracellular space] <-> Cadmium [periplasm]. Cadmium diffusion extracellular to periplasm, no gene assigned.
- potassium [periplasm] <-> potassium [cytosol]. potassium transport via uniport reversible (facilitated diffusion), periplasmatic, no gene assigned.
- H+ [periplasm] + potassium [cytosol] -> H+ [cytosol] + potassium [periplasm]. potassium proton antiporter irreversible, periplasmatic, no gene assigned.
- potassium [extracellular space] <-> potassium [periplasm]. potassium diffusion extracellular to periplasm, no gene assigned.
- H+ [periplasm] + potassium [periplasm] + Zinc [cytosol] <-> H+ [cytosol] + potassium [cytosol] + Zinc [periplasm]. ZN2t4, periplasmatic, no gene assigned.
- Zinc [extracellular space] <-> Zinc [periplasm]. Zinc diffusion extracellular to periplasm, no gene assigned.
- ATP [cytosol] + H2O [cytosol] + Zinc [periplasm] -> ADP [cytosol] + H+ [cytosol] + phosphate [cytosol] + Zinc [cytosol]. zinc transport via ABC system, periplasmatic (EC 3.6.3.5), no gene assigned.
- L-cysteinylglycine [extracellular space] <-> L-cysteinylglycine [periplasm]. L-cysteinylglycine diffusion extracellular to periplasm, no gene assigned.
- ATP [cytosol] + L-cysteinylglycine [periplasm] + H2O [cytosol] -> ADP [cytosol] + L-cysteinylglycine [cytosol] + H+ [cytosol] + phosphate [cytosol]. L-cysteinylglycine transport via ABC system, periplasmatic, no gene assigned.
- Chloramphenicol [extracellular space] <-> Chloramphenicol [periplasm]. Chloramphenicol diffusion extracellular to periplasm, no gene assigned.
- Chloramphenicol [periplasm] <-> Chloramphenicol [cytosol]. Chloramphenicol transport, reversible, hypothetical reaction, periplasmatic, no gene assigned.
- Choline [extracellular space] <-> Choline [periplasm]. Choline diffusion extracellular to periplasm, no gene assigned.
- Choline [periplasm] + H+ [periplasm] <-> Choline [cytosol] + H+ [cytosol]. choline transport via proton symport, reversible, periplasmatic, no gene assigned.
- Citrate [extracellular space] <-> Citrate [periplasm]. Citrate diffusion extracellular to periplasm, no gene assigned.
- ATP [cytosol] + 2 Citrate [periplasm] + Fe3+ [periplasm] + H2O [cytosol] -> ADP [cytosol] + 2 Citrate [cytosol] + Fe3+ [cytosol] + H+ [cytosol] + phosphate [cytosol]. iron (III) dicitrate transport via ABC system, periplasmatic, no gene assigned.
- Chloride [extracellular space] <-> Chloride [periplasm]. Chloride diffusion extracellular to periplasm, no gene assigned.
- Chloride [periplasm] <-> Chloride [cytosol]. Major Facilitator(MFS) TCDB:2.A.1.14.6, periplasmatic, no gene assigned.
- CO2 [extracellular space] <-> CO2 [periplasm]. carbon dioxide diffusion extracellular to periplasm, no gene assigned.
- CO2 [periplasm] <-> CO2 [cytosol]. CO2 Transporter via Diffusion, periplasmatic, no gene assigned.
- Co2+ [extracellular space] <-> Co2+ [periplasm]. Co2+ diffusion extracellular to periplasm, no gene assigned.
- Co2+ [cytosol] <-> Co2+ [periplasm]. cobalt transport in/out via permease (no H+), periplasmatic, no gene assigned.
- cytosine [extracellular space] <-> cytosine [periplasm]. cytosine diffusion extracellular to periplasm, no gene assigned.
- cytosine [periplasm] + H+ [periplasm] -> cytosine [cytosol] + H+ [cytosol]. cytosine transport in via proton symport, periplasmatic, no gene assigned.
- Cu2+ [extracellular space] <-> Cu2+ [periplasm]. Cu2+ diffusion extracellular to periplasm, no gene assigned.
- ATP [cytosol] + Cu2+ [periplasm] + H2O [cytosol] -> ADP [cytosol] + Cu2+ [cytosol] + H+ [cytosol] + phosphate [cytosol]. Copper transport via ABC system, periplasmatic, no gene assigned.
- ATP [cytosol] + Cu2+ [cytosol] + H2O [cytosol] -> ADP [cytosol] + Cu2+ [periplasm] + H+ [cytosol] + phosphate [cytosol]. Copper export via ATPase, periplasmatic, no gene assigned.
- Cyanate [extracellular space] <-> Cyanate [periplasm]. Cyanate diffusion extracellular to periplasm, no gene assigned.
- Cyanate [periplasm] + H+ [periplasm] -> Cyanate [cytosol] + H+ [cytosol]. Cyanate transport via proton symport, periplasmatic, no gene assigned.
- Clonazepam [extracellular space] <-> Clonazepam [periplasm]. Clonazepam diffusion extracellular to periplasm, no gene assigned.
- Clonazepam [periplasm] <-> Clonazepam [cytosol]. Clonazepam transport, reversible, hypothetical reaction, periplasmatic, no gene assigned.
- ethanesulfonate [extracellular space] <-> ethanesulfonate [periplasm]. ethanesulfonate diffusion extracellular to periplasm, no gene assigned.
- ATP [cytosol] + ethanesulfonate [periplasm] + H2O [cytosol] -> ADP [cytosol] + ethanesulfonate [cytosol] + H+ [cytosol] + phosphate [cytosol]. ethanesulfonate transport via ABC system, periplasmatic, no gene assigned.
- Ethanol [extracellular space] <-> Ethanol [periplasm]. ethanol diffusion extracellular to periplasm, no gene assigned.
- Ethanol [periplasm] + H+ [periplasm] <-> Ethanol [cytosol] + H+ [cytosol]. ethanol reversible transport via proton symport, periplasmatic, no gene assigned.
- Fe2+ [extracellular space] <-> Fe2+ [periplasm]. Fe2+ diffusion extracellular to periplasm, no gene assigned.
- ATP [cytosol] + Fe2+ [periplasm] + H2O [cytosol] -> ADP [cytosol] + Fe2+ [cytosol] + H+ [cytosol] + phosphate [cytosol]. iron (II) transport via ABC system, periplasmatic, no gene assigned.
- Fe3+ [extracellular space] <-> Fe3+ [periplasm]. Fe3+ diffusion extracellular to periplasm, no gene assigned.
- ATP [cytosol] + Fe3+ [periplasm] + H2O [cytosol] -> ADP [cytosol] + Fe3+ [cytosol] + H+ [cytosol] + phosphate [cytosol]. iron (III) transport via ABC system, periplasmatic (EC 3.6.3.30), no gene assigned.
- Ferrichrome [extracellular space] <-> Ferrichrome [periplasm]. Ferrichrome diffusion extracellular to periplasm, no gene assigned.
- ATP [cytosol] + Ferrichrome [periplasm] + H2O [cytosol] -> ADP [cytosol] + Ferrichrome [cytosol] + H+ [cytosol] + phosphate [cytosol]. Ferrichrome transport via ABC module, periplasmatic (EC 3.6.3.34), no gene assigned.
- D-Fructose [extracellular space] <-> D-Fructose [periplasm]. D-Fructose diffusion extracellular to periplasm, no gene assigned.
- D-Fructose [periplasm] + Phosphoenolpyruvate [cytosol] -> D-Fructose 1-phosphate [cytosol] + Pyruvate [cytosol]. D-fructose transport via PEP:Pyr PTS, periplasmatic, no gene assigned.
- Fumarate [extracellular space] <-> Fumarate [periplasm]. Fumarate diffusion extracellular to periplasm, no gene assigned.
- Fumarate [periplasm] + 2 H+ [periplasm] -> Fumarate [cytosol] + 2 H+ [cytosol]. Fumarate transport via proton symport (2 H), periplasmatic, no gene assigned.
- Fumarate [cytosol] <-> Fumarate [periplasm]. Fumarate transport via diffusion, periplasmatic, no gene assigned.
- D-Galactonate [extracellular space] <-> D-Galactonate [periplasm]. D-Galactonate diffusion extracellular to periplasm, no gene assigned.
- D-Galactonate [periplasm] + H+ [periplasm] <-> D-Galactonate [cytosol] + H+ [cytosol]. D-galactonate transport via proton symport, reversible, periplasmatic, no gene assigned.
- D-Galactarate [extracellular space] <-> D-Galactarate [periplasm]. D-Galactarate diffusion extracellular to periplasm, no gene assigned.
- D-Galactarate [periplasm] + H+ [periplasm] <-> D-Galactarate [cytosol] + H+ [cytosol]. galactarate transport in via proton symport, periplasmatic, no gene assigned.
- galactitol [extracellular space] <-> galactitol [periplasm]. galactitol diffusion extracellular to periplasm, no gene assigned.
- galactitol [periplasm] + Phosphoenolpyruvate [cytosol] -> Galactitol 1-phosphate [cytosol] + Pyruvate [cytosol]. Galactitol transport via PEP:Pyr PTS, periplasmatic, no gene assigned.
- D-Glucosamine [extracellular space] <-> D-Glucosamine [periplasm]. D-Glucosamine diffusion extracellular to periplasm, no gene assigned.
- D-Glucosamine [periplasm] + Phosphoenolpyruvate [cytosol] -> D-Glucosamine 6-phosphate [cytosol] + Pyruvate [cytosol]. D-glucosamine transport via PEP:Pyr PTS, periplasmatic, no gene assigned.
- glycolaldehyde [extracellular space] <-> glycolaldehyde [periplasm]. glycolaldehyde diffusion extracellular to periplasm, no gene assigned.
- glycolaldehyde [periplasm] <-> glycolaldehyde [cytosol]. Glycoaldehydye reversible transport, periplasmatic, no gene assigned.
- D-gluconate [extracellular space] <-> D-gluconate [periplasm]. D-gluconate diffusion extracellular to periplasm, no gene assigned.
- D-glucarate(2-) [extracellular space] <-> D-glucarate(2-) [periplasm]. D-glucarate(2-) diffusion extracellular to periplasm, no gene assigned.
- D-glucarate(2-) [periplasm] + H+ [periplasm] <-> D-glucarate(2-) [cytosol] + H+ [cytosol]. glucarate transport in via proton symport, periplasmatic, no gene assigned.
- D-glucose [extracellular space] <-> D-glucose [periplasm]. D-glucose diffusion extracellular to periplasm, no gene assigned.
- D-glucose [periplasm] + Phosphoenolpyruvate [cytosol] -> D-Glucose 6-phosphate [cytosol] + Pyruvate [cytosol]. D-glucose transport via PEP:Pyr PTS, periplasmatic, no gene assigned.
- L-glutamate [extracellular space] <-> L-glutamate [periplasm]. L-glutamate diffusion extracellular to periplasm, no gene assigned.
- ATP [cytosol] + L-glutamate [periplasm] + H2O [cytosol] -> ADP [cytosol] + L-glutamate [cytosol] + H+ [cytosol] + phosphate [cytosol]. L-glutamate transport via ABC system, periplasmatic (EC 3.6.3.21), no gene assigned.
- L-glutamate [periplasm] + H+ [periplasm] <-> L-glutamate [cytosol] + H+ [cytosol]. L-glutamate transport via proton symport, reversible, periplasmatic, no gene assigned.
- L-glutamate [periplasm] + Sodium [periplasm] <-> L-glutamate [cytosol] + Sodium [cytosol]. Na+/glutamate symport (reversible), periplasmatic, no gene assigned.
- Glycyl-L-asparagine [extracellular space] <-> Glycyl-L-asparagine [periplasm]. Glycyl-L-asparagine diffusion extracellular to periplasm, no gene assigned.
- ATP [cytosol] + Glycyl-L-asparagine [periplasm] + H2O [cytosol] -> ADP [cytosol] + Glycyl-L-asparagine [cytosol] + H+ [cytosol] + phosphate [cytosol]. Glycyl-L-asparagine transport via ABC system, periplasmatic, no gene assigned.
- Glycyl-L-aspartate [extracellular space] <-> Glycyl-L-aspartate [periplasm]. Glycyl-L-aspartate diffusion extracellular to periplasm, no gene assigned.
- ATP [cytosol] + Glycyl-L-aspartate [periplasm] + H2O [cytosol] -> ADP [cytosol] + Glycyl-L-aspartate [cytosol] + H+ [cytosol] + phosphate [cytosol]. Glycyl-L-aspartate transport via ABC system, periplasmatic, no gene assigned.
- glycine betaine [extracellular space] <-> glycine betaine [periplasm]. glycine betaine diffusion extracellular to periplasm, no gene assigned.
- ATP [cytosol] + glycine betaine [periplasm] + H2O [cytosol] -> ADP [cytosol] + glycine betaine [cytosol] + H+ [cytosol] + phosphate [cytosol]. Glycine betaine transport via ABC system, periplasmatic, no gene assigned.
- glycine betaine [periplasm] + H+ [periplasm] <-> glycine betaine [cytosol] + H+ [cytosol]. Glycine betaine transport via proton symport, reversible, periplasmatic, no gene assigned.
- Gly-Cys [extracellular space] <-> Gly-Cys [periplasm]. Gly-Cys diffusion extracellular to periplasm, no gene assigned.
- ATP [cytosol] + Gly-Cys [periplasm] + H2O [cytosol] -> ADP [cytosol] + Gly-Cys [cytosol] + H+ [cytosol] + phosphate [cytosol]. Gly-Cys ABC transporter, periplasmatic, no gene assigned.
- Glycyl-L-glutamine [extracellular space] <-> Glycyl-L-glutamine [periplasm]. Glycyl-L-glutamine diffusion extracellular to periplasm, no gene assigned.
- ATP [cytosol] + Glycyl-L-glutamine [periplasm] + H2O [cytosol] -> ADP [cytosol] + Glycyl-L-glutamine [cytosol] + H+ [cytosol] + phosphate [cytosol]. Glycyl-L-glutamine transport via ABC system, periplasmatic, no gene assigned.
- Glycyl-L-glutamate [extracellular space] <-> Glycyl-L-glutamate [periplasm]. Glycyl-L-glutamate diffusion extracellular to periplasm, no gene assigned.
- ATP [cytosol] + Glycyl-L-glutamate [periplasm] + H2O [cytosol] -> ADP [cytosol] + Glycyl-L-glutamate [cytosol] + H+ [cytosol] + phosphate [cytosol]. Glycyl-L-glutamate transport via ABC system, periplasmatic, no gene assigned.
- Glycylleucine [extracellular space] <-> Glycylleucine [periplasm]. Glycylleucine diffusion extracellular to periplasm, no gene assigned.
- Glycylleucine [periplasm] + H+ [periplasm] -> Glycylleucine [cytosol] + H+ [cytosol]. Transport of Glycylleucine by the Apical Pept1 Amino Acid Transporters, periplasmatic, no gene assigned.
- Glycyl-L-methionine [extracellular space] <-> Glycyl-L-methionine [periplasm]. Glycyl-L-methionine diffusion extracellular to periplasm, no gene assigned.
- ATP [cytosol] + Glycyl-L-methionine [periplasm] + H2O [cytosol] -> ADP [cytosol] + Glycyl-L-methionine [cytosol] + H+ [cytosol] + phosphate [cytosol]. Glycyl-L-methionine transport via ABC system, periplasmatic, no gene assigned.
- Glycylphenylalanine [extracellular space] <-> Glycylphenylalanine [periplasm]. Glycylphenylalanine diffusion extracellular to periplasm, no gene assigned.